Xylan Metabolism in an organism or community that the file does not name
Subsystem of bin_57_operams (gzampieri/coco_paper), a genome-scale metabolic model of an organism or community that the file does not name. It holds 4 reactions and 1 gene.
The model file names no subsystems; reactions are grouped by the subsystem or pathway that their identifiers have in BiGG, VMH, KEGG or MetaCyc, so a group may be only a fragment of its pathway.

1. Alpha-glucuronidase, de-branching xylan
   H2O + Xylan (4 backbone units, 1 glcur side chain) <-> D-Glucuronate + Xylotetraose  (cytosol)

2. Exo-xylosidase
   3 H2O + Xylotetraose <-> 4 D-Xylose  (cytosol)
   Genes: bin_57_operams__11_22

3. Exo-xylosidase
   2 H2O + Xylotriose <-> 3 D-Xylose  (cytosol)
   Genes: bin_57_operams__11_22

4. Exo-xylosidase
   H2O + Xylobiose <-> 2 D-Xylose  (cytosol)
   Genes: bin_57_operams__11_22